Valine, leucine and isoleucine degradation;Valine, leucine and isoleucine biosynthesis in Chlamydomonas reinhardtii
Subsystem of iCre1355_auto (FarukEfe/McMasterU-iGEM-2025-Modelling), a genome-scale metabolic model of Chlamydomonas reinhardtii. It holds 6 reactions and 2 genes.

1. branched-chain-amino-acid transaminase (BCTA)
   (S)-3-Methyl-2-oxopentanoate + L-Glutamate <=> L-Isoleucine + 2-Oxoglutarate  (cytosol)
   Genes: Cre10.g458050.t1.2

2. branched-chain-amino-acid transaminase, glutamate forming (BCTA_glu)
   L-Leucine + 2-Oxoglutarate <=> 4-Methyl-2-oxopentanoate + L-Glutamate  (cytosol)
   Genes: Cre10.g458050.t1.2

3. branched-chain-amino-acid transaminase, valine forming (BCTA_val)
   L-Valine + 2-Oxoglutarate => 3-Methyl-2-oxobutanoate + L-Glutamate  (cytosol)
   Genes: Cre10.g458050.t1.2

4. branched-chain-amino-acid transaminase, glutamate forming, chloroplast (BCTA_glu_h), EC 2.6.1.42, 2.6.1.6, 2.6.1.67
   L-Leucine + 2-Oxoglutarate <=> 4-Methyl-2-oxopentanoate + L-Glutamate  (chloroplast)
   Genes: Cre10.g458050.t1.2 or Cre02.g081400.t1.2

5. branched-chain-amino-acid transaminase, chloroplast (BCTAh), EC 2.6.1.42
   (S)-3-Methyl-2-oxopentanoate + L-Glutamate <=> L-Isoleucine + 2-Oxoglutarate  (chloroplast)
   Genes: Cre10.g458050.t1.2 or Cre02.g081400.t1.2

6. branched-chain-amino-acid transaminase, valine forming, chloroplast (BCTA_val_h), EC 2.6.1.42, 2.6.1.6
   L-Valine + 2-Oxoglutarate => 3-Methyl-2-oxobutanoate + L-Glutamate  (chloroplast)
   Genes: Cre10.g458050.t1.2 or Cre02.g081400.t1.2

Genes: Cre10.g458050.t1.2, Cre02.g081400.t1.2